AGORA 1.03 Brochothrix thermosphacta DSM 20171 = FSL F6-1036: Nucleotide interconversion
Organism: Brochothrix thermosphacta DSM 20171 = FSL F6-1036
61 reactions and 34 genes.

1. deoxycytidine kinase (ADAD)
   ATP + Deoxycytidine <=> ADP + dCMP + proton  (cytosol)

2. Cytidylate Kinase (dCMP) (CYTK2), EC 2.7.4.13, 2.7.4.14, 2.7.4.25
   ATP + dCMP <=> ADP + dCDP  (cytosol)
   Genes: g.240107.CDS.1248

3. Nucleoside-Diphosphate Kinase (ATP:dCDP) (NDPK7), EC 2.7.4.6
   ATP + dCDP <=> ADP + dCTP  (cytosol)
   Genes: g.240107.CDS.1965

4. Adenylate Kinase (ADK1), EC 2.7.4.3
   AMP + ATP <=> 2 ADP  (cytosol)
   Genes: g.240107.CDS.1673

5. Adenylate Cyclase (ADNCYC), EC 4.6.1.1
   ATP => 3,5-cyclic AMP(1-) + Diphosphate  (cytosol)
   Genes: g.240107.CDS.1078 or g.240107.CDS.1078

6. ADPribose Diphosphatase (ADPRDP), EC 3.6.1.13
   ADPribose + Water => AMP + 2 proton + alpha-D-Ribose 5-phosphate  (cytosol)
   Genes: g.240107.CDS.587 or g.240107.CDS.1598

7. 3, 5-Bisphosphate Nucleotidase (BPNT), EC 3.1.3.7, 3.1.3.97
   Water + adenosine 3,5-bismonophosphate(4-) => AMP + hydrogenphosphate  (cytosol)
   Genes: unknown gene

8. ATPcytidine 5-Phosphotransferase (CYTDK1), EC 2.7.1.213, 2.7.1.48
   ATP + Cytidine => ADP + CMP + proton  (cytosol)
   Genes: g.240107.CDS.1896

9. cytidine kinase (GTP) (CYTDK2), EC 2.7.1.213, 2.7.1.48
   Cytidine + GTP => CMP + GDP + proton  (cytosol)
   Genes: g.240107.CDS.1896

10. Cytidylate Kinase (CMP) (CYTK1), EC 2.7.4.14, 2.7.4.25
   ATP + CMP <=> ADP + CDP  (cytosol)
   Genes: g.240107.CDS.1248

11. Nucleoside-Diphosphate Kinase (ATP:CDP) (NDPK3), EC 2.7.4.6
   ATP + CDP <=> ADP + CTP  (cytosol)
   Genes: g.240107.CDS.1965

12. ribonucleoside-triphosphate reductase (CTP) (RNTR3), EC 1.17.4.2
   CTP + Reduced thioredoxin => dCTP + Water + Oxidized thioredoxin  (cytosol)
   Genes: g.240107.CDS.1882

13. Ribonucleoside-Diphosphate Reductase (CDP) (RNDR3), EC 1.17.4.1
   CDP + Reduced thioredoxin => dCDP + Water + Oxidized thioredoxin  (cytosol)
   Genes: g.240107.CDS.751 and g.240107.CDS.509 and g.240107.CDS.869

14. Deoxyuridine Kinase (ATP:Deoxyuridine) (DURIK1), EC 2.7.1.145, 2.7.1.21
   ATP + Deoxyuridine => ADP + dUMP + proton  (cytosol)
   Genes: g.240107.CDS.1599

15. Thymidylate Synthase (TMDS), EC 2.1.1.45
   dUMP + 5,10-Methylenetetrahydrofolate => 7,8-Dihydrofolate + dTMP  (cytosol)
   Genes: g.240107.CDS.904

16. DTMP Kinase (DTMPK), EC 2.7.4.12, 2.7.4.13, 2.7.4.9
   ATP + dTMP => ADP + dTDP  (cytosol)
   Genes: g.240107.CDS.76 or g.240107.CDS.1103

17. Nucleoside-Diphosphate Kinase (ATP:dTDP) (NDPK4), EC 2.7.4.6
   ATP + dTDP <=> ADP + dTTP  (cytosol)
   Genes: g.240107.CDS.1965

18. Nucleoside triphosphate pyrophosphorylase (dttp) (NTPP7), EC 3.6.1.19, 3.6.1.9
   dTTP + Water => dTMP + proton + Diphosphate  (cytosol)

19. ATP:dUMP Phosphotransferase (URIDK3)
   ATP + dUMP <=> ADP + dUDP  (cytosol)
   Genes: g.240107.CDS.464

20. Nucleoside-Diphosphate Kinase (ATP:dUDP) (NDPK6), EC 2.7.4.6
   ATP + dUDP <=> ADP + dUTP  (cytosol)
   Genes: g.240107.CDS.1965

21. Deoxyuridine Phosphorylase (DURIPP), EC 2.4.2.1, 2.4.2.2, 2.4.2.3
   Deoxyuridine + hydrogenphosphate <=> 2-Deoxy-D-ribose 1-phosphate + uracil  (cytosol)
   Genes: (g.240107.CDS.1429 or g.240107.CDS.832 or g.240107.CDS.2222) or g.240107.CDS.22

22. Inosine hydrolase (INSH), EC 3.2.2.1, 3.2.2.2, 3.2.2.8
   Water + Inosine => Hypoxanthine + D-ribose  (cytosol)
   Genes: g.240107.CDS.500

23. Nucleoside-Diphosphate Kinase (ATP:GDP) (NDPK1), EC 2.7.4.6
   ATP + GDP <=> ADP + GTP  (cytosol)
   Genes: g.240107.CDS.1965

24. Nucleoside-Diphosphate Kinase (ATP:UDP) (NDPK2), EC 2.7.4.6
   ATP + UDP <=> ADP + UTP  (cytosol)
   Genes: g.240107.CDS.1965

25. CTP Synthase (NH3) (CTPS1), EC 6.3.4.2
   ATP + Ammonium + UTP => ADP + CTP + 2 proton + hydrogenphosphate  (cytosol)
   Genes: g.240107.CDS.1940 or g.240107.CDS.30

26. UTPcytidine 5-phosphotransferase (CYTDK4)
   Cytidine + UTP => CMP + proton + UDP  (cytosol)
   Genes: g.240107.CDS.1896

27. ribonucleoside-triphosphate reductase (UTP) (RNTR4), EC 1.17.4.2
   Reduced thioredoxin + UTP => dUTP + Water + Oxidized thioredoxin  (cytosol)
   Genes: g.240107.CDS.1882

28. 5-Nucleotidase (dAMP) (NTD6), EC 3.1.3.5, 3.1.3.89
   dAMP(2-) + Water => 2-deoxyadenosine + hydrogenphosphate  (cytosol)

29. 5-Nucleotidase (AMP) (NTD7), EC 3.1.3.5
   AMP + Water => Adenosine + hydrogenphosphate  (cytosol)

30. Adenosine Kinase (ADNK1), EC 2.7.1.20, 2.7.1.74
   Adenosine + ATP => ADP + AMP + proton  (cytosol)
   Genes: g.240107.CDS.69

31. Purine-Nucleoside Phosphorylase (Adenosine) (PUNP1), EC 2.4.2.1
   Adenosine + hydrogenphosphate <=> Adenine + alpha-D-Ribose 1-phosphate  (cytosol)
   Genes: g.240107.CDS.2222 or g.240107.CDS.832 or g.240107.CDS.1429

32. adenine deaminase (ADD), EC 3.5.4.2
   Adenine + Water + proton => Hypoxanthine + Ammonium  (cytosol)
   Genes: g.240107.CDS.2067

33. Purine-Nucleoside Phosphorylase (Xanthosine) (PUNP7), EC 2.4.2.-, 2.4.2.1
   hydrogenphosphate + xanthosine <=> alpha-D-Ribose 1-phosphate + Xanthine  (cytosol)
   Genes: g.240107.CDS.1429 or g.240107.CDS.2222 or g.240107.CDS.832

34. Ribonucleoside-Diphosphate Reductase (ADP) (RNDR1), EC 1.17.4.1
   ADP + Reduced thioredoxin => dADP + Water + Oxidized thioredoxin  (cytosol)
   Genes: g.240107.CDS.509 and g.240107.CDS.869 and g.240107.CDS.751

35. guanylate kinase (GMPdATP) (GK2), EC 2.7.4.8
   dATP + GMP <=> dADP + GDP  (cytosol)
   Genes: g.240107.CDS.464

36. Nucleoside-Diphosphate Kinase (ATP:dADP) (NDPK8), EC 2.7.4.6
   ATP + dADP <=> ADP + dATP  (cytosol)
   Genes: g.240107.CDS.1965

37. ATP:AMP Phosphotransferase Ec:2.7.4.11 (r0345)
   ATP + dAMP(2-) <=> ADP + dADP  (cytosol)
   Genes: g.240107.CDS.1673

38. Ribonucleoside-Diphosphate Reductase (GDP) (RNDR2), EC 1.17.4.1
   GDP + Reduced thioredoxin => dGDP + Water + Oxidized thioredoxin  (cytosol)
   Genes: g.240107.CDS.509 and g.240107.CDS.869 and g.240107.CDS.751

39. Deoxyguanylate Kinase (dGMP:ATP) (DGK1), EC 2.7.4.12, 2.7.4.13, 2.7.4.8
   ATP + dGMP <=> ADP + dGDP  (cytosol)
   Genes: g.240107.CDS.464 or g.240107.CDS.464

40. Nucleoside-Diphosphate Kinase (ATP:dGDP) (NDPK5), EC 2.7.4.6
   ATP + dGDP <=> ADP + dGTP  (cytosol)
   Genes: g.240107.CDS.1965

41. Nucleoside triphosphate tripolyhydrolase (NTPTP1), EC 3.1.5.1
   dGTP + Water => Deoxyguanosine + triphosphate(5-)  (cytosol)
   Genes: g.240107.CDS.1360

42. ATP:Deoxyguanosine 5-Phosphotransferase (r0456)
   ATP + Deoxyguanosine => ADP + dGMP + proton  (cytosol)

43. 5-Nucleotidase (dGMP) (NTD8), EC 3.1.3.5, 3.1.3.89
   dGMP + Water => Deoxyguanosine + hydrogenphosphate  (cytosol)

44. adenylate kinase (Inorganic triphosphate) (ADK2), EC 2.7.4.3
   AMP + triphosphate(5-) <=> ADP + Diphosphate  (cytosol)
   Genes: g.240107.CDS.1673

45. Ribonucleoside-Diphosphate Reductase (UDP) (RNDR4), EC 1.17.4.1
   Reduced thioredoxin + UDP => dUDP + Water + Oxidized thioredoxin  (cytosol)
   Genes: g.240107.CDS.509 and g.240107.CDS.869 and g.240107.CDS.751

46. ribonucleoside-triphosphate reductase (ATP) (RNTR1), EC 1.17.4.2
   ATP + Reduced thioredoxin => dATP + Water + Oxidized thioredoxin  (cytosol)
   Genes: g.240107.CDS.1882

47. ribonucleoside-triphosphate reductase (GTP) (RNTR2), EC 1.17.4.2
   GTP + Reduced thioredoxin => dGTP + Water + Oxidized thioredoxin  (cytosol)
   Genes: g.240107.CDS.1882

48. Thymidine Kinase (ATP:Thymidine) (TMDK1), EC 2.7.1.145, 2.7.1.21
   ATP + Thymidine => ADP + dTMP + proton  (cytosol)
   Genes: g.240107.CDS.1599

49. UMP Kinase (UMPK), EC 2.7.4.14, 2.7.4.22, 2.7.4.4
   ATP + UMP <=> ADP + UDP  (cytosol)
   Genes: g.240107.CDS.1673 or g.240107.CDS.464

50. Adenylosuccinate Synthase (ADSS), EC 6.3.4.4
   L-aspartate(1-) + GTP + IMP => N6-(1,2-Dicarboxyethyl)-AMP + GDP + 2 proton + hydrogenphosphate  (cytosol)
   Genes: g.240107.CDS.2375

51. ITPcytidine 5-phosphotransferase (CYTDK3)
   Cytidine + ITP(3-) => CMP + proton + IDP(3-)  (cytosol)
   Genes: g.240107.CDS.1248

52. Nucleoside-Diphosphate Kinase (ATP:IDP) (NDPK9), EC 2.7.4.6
   ATP + IDP(3-) <=> ADP + ITP(3-)  (cytosol)
   Genes: g.240107.CDS.1965

53. Guanylate Kinase (GMP:ATP) (GK1), EC 2.7.4.8
   ATP + GMP <=> ADP + GDP  (cytosol)
   Genes: g.240107.CDS.464 or g.240107.CDS.464

54. GMP Reductase (GMPR), EC 1.7.1.7
   GMP + 2 proton + Nicotinamide adenine dinucleotide phosphate - reduced => IMP + Nicotinamide adenine dinucleotide phosphate + Ammonium  (cytosol)
   Genes: g.240107.CDS.1504

55. IMP Dehydrogenase (IMPD), EC 1.1.1.205
   Water + IMP + Nicotinamide adenine dinucleotide => proton + Nicotinamide adenine dinucleotide - reduced + Xanthosine 5-phosphate  (cytosol)
   Genes: g.240107.CDS.239 or g.240107.CDS.1568

56. GMP Synthase (GMPS2), EC 6.3.5.2
   ATP + L-glutamine + Water + Xanthosine 5-phosphate => AMP + L-glutamate(1-) + GMP + 2 proton + Diphosphate  (cytosol)
   Genes: g.240107.CDS.2332 or g.240107.CDS.361

57. 5-Nucleotidase (GMP) (NTD9), EC 3.1.3.5
   GMP + Water => Guanosine + hydrogenphosphate  (cytosol)

58. Guanosine ribohydrolase (GNNUC), EC 3.2.2.1, 3.2.2.8
   Guanosine + Water => Guanine + D-ribose  (cytosol)
   Genes: g.240107.CDS.500

59. Guanosine Aminohydrolase (r1384), EC 3.5.4.15
   Guanosine + Water + proton <=> Ammonium + xanthosine  (cytosol)
   Genes: g.240107.CDS.559 or g.240107.CDS.480

60. Xanthosine hydrolase (XTSNH), EC 3.2.2.1
   Water + xanthosine => D-ribose + Xanthine  (cytosol)
   Genes: g.240107.CDS.500

61. 5-Nucleotidase (XMP) (NTD10), EC 3.1.3.5
   Water + Xanthosine 5-phosphate => hydrogenphosphate + xanthosine  (cytosol)